A KEGG organism pathway
Organism: Bacillus amyloliquefaciens LL3 (Prokaryotes > Bacteria > Bacilli > Bacillus)
The steps and any description are KEGG's general ones. This genome's genes are matched to them by orthology.

Reactions:
- 3-Oxopropanoate => Acetyl-CoA. 3-Oxopropanoate + CoA + NAD+ <=> Acetyl-CoA + CO2 + NADH + H+ (R00705, EC 1.2.1.18, 1.2.1.27). Catalysed by malonate-semialdehyde dehydrogenase (acetylating) / methylmalonate-semialdehyde dehydrogenase: mmsA (LL3_04111).
- 3-Oxopropanoate => Acetyl-CoA. 3-Oxopropanoate + CoA + NADP+ <=> Acetyl-CoA + CO2 + NADPH + H+ (R00706, EC 1.2.1.18). Catalysed by malonate-semialdehyde dehydrogenase (acetylating) / methylmalonate-semialdehyde dehydrogenase: mmsA.
- beta-Alanine <=> 3-Oxopropanoate. beta-Alanine + 2-Oxoglutarate <=> 3-Oxopropanoate + L-Glutamate (R00908, EC 2.6.1.19). Catalysed by 4-aminobutyrate aminotransferase / (S)-3-amino-2-methylpropionate transaminase / 5-aminovalerate transaminase: gabT (LL3_00373).
- beta-Alanine => Pantothenate. ATP + (R)-Pantoate + beta-Alanine <=> AMP + Diphosphate + Pantothenate (R02473, EC 6.3.2.1). Catalysed by pantoate--beta-alanine ligase: panC (LL3_02425).
- L-Aspartate => beta-Alanine. L-Aspartate <=> beta-Alanine + CO2 (R00489, EC 4.1.1.11). Catalysed by aspartate 1-decarboxylase: panD (LL3_02424).
- 3-Aminopropanal => beta-Alanine. 3-Aminopropanal + NAD+ + H2O <=> beta-Alanine + NADH + H+ (R00904, EC 1.2.1.3). Catalysed by aldehyde dehydrogenase (NAD+): dhaS (LL3_02102), aldX (LL3_04121).
- 4-Aminobutyraldehyde => 4-Aminobutanoate. 4-Aminobutyraldehyde + NAD+ + H2O <=> 4-Aminobutanoate + NADH + H+ (R02549, EC 1.2.1.3). Catalysed by aldehyde dehydrogenase (NAD+): dhaS, aldX.

Name of this pathway: beta-Alanine metabolism - Bacillus amyloliquefaciens LL3
KEGG pathway bql00410
Class: Metabolism > Metabolism of other amino acids
